Aminosugar metabolism in Latilactobacillus curvatus
Subsystem of Latilactobacillus_curvatus_ELA204033_testmultiplegenomes (TheMEMOLab/SalmonMicrobialGenomeAtlas_SMGA), a genome-scale metabolic model of Latilactobacillus curvatus. It holds 11 reactions and 12 genes.

1. N-Acetylglucosamine-6-Phosphate Deacetylase (AGDC), EC 3.5.1.25
   N-acetyl-D-glucosamine 6-phosphate(2-) + H2O => Acetate + D-Glucosamine 6-phosphate  (cytosol)
   Genes: Latilactobacillus_curvatus_ELA204033__testmultiplegenomes.RAST.CDS.1780

2. Glucosamine-6-Phosphate Deaminase (G6PDA), EC 3.5.99.6
   D-Glucosamine 6-phosphate + H2O => D-Fructose 6-phosphate + Ammonium  (cytosol)
   Genes: Latilactobacillus_curvatus_ELA204033__testmultiplegenomes.RAST.CDS.1611

3. Glutamine-Fructose-6-Phosphate Transaminase (GF6PTA), EC 2.6.1.16
   D-Fructose 6-phosphate + L-glutamine => D-Glucosamine 6-phosphate + L-glutamate  (cytosol)
   Genes: Latilactobacillus_curvatus_ELA204033__testmultiplegenomes.RAST.CDS.179

4. N-acetylgalactosamine-6-phosphate amidohydrolase (AGDC2)
   N-Acetyl-D-galactosamine 6-phosphate + H2O => Acetate + D-galactosamine-6-phosphate  (cytosol)
   Genes: Latilactobacillus_curvatus_ELA204033__testmultiplegenomes.RAST.CDS.1780

5. UDP-N-Acetylglucosamine Diphosphorylase (UAGDP), EC 2.7.7.23
   N-Acetyl-D-glucosamine 1-phosphate + H+ + UTP => Diphosphate + UDP-N-acetyl-alpha-D-glucosamine(2-)  (cytosol)
   Genes: Latilactobacillus_curvatus_ELA204033__testmultiplegenomes.RAST.CDS.582 and Latilactobacillus_curvatus_ELA204033__testmultiplegenomes.RAST.CDS.582

6. UDP-N-acetylglucosamine 2-epimerase (UAG2E), EC 5.1.3.14
   UDP-N-acetyl-alpha-D-glucosamine(2-) <=> UDP-N-acetyl-D-mannosamine  (cytosol)
   Genes: Latilactobacillus_curvatus_ELA204033__testmultiplegenomes.RAST.CDS.1581

7. UDP-N-acetyl-D-glucosamine 2-epimerase (Hydrolysis) (UAG2EMA), EC 3.2.1.183, 5.1.3.14, 5.1.3.7
   H2O + UDP-N-acetyl-alpha-D-glucosamine(2-) <=> N-acetyl-D-mannosamine + H+ + UDP  (cytosol)
   Genes: Latilactobacillus_curvatus_ELA204033__testmultiplegenomes.RAST.CDS.1581

8. N-Acetyl-D-Mannosamine Kinase (AMANK), EC 2.7.1.60
   N-acetyl-D-mannosamine + ATP => N-acetyl-D-mannosamine 6-phosphate(2-) + ADP + H+  (cytosol)
   Genes: Latilactobacillus_curvatus_ELA204033__testmultiplegenomes.RAST.CDS.1399 or Latilactobacillus_curvatus_ELA204033__testmultiplegenomes.RAST.CDS.1797

9. UDP-N-acetylglucosamine acyltransferase (UAGAAT), EC 2.3.1.129
   (R)-3-Hydroxytetradecanoyl-[acyl-carrier protein] + UDP-N-acetyl-alpha-D-glucosamine(2-) <=> acyl carrier protein + UDP-3-O-(3-hydroxytetradecanoyl)-N-acetylglucosamine  (cytosol)
   Genes: Latilactobacillus_curvatus_ELA204033__testmultiplegenomes.RAST.CDS.1511

10. UDP-N-acetylglucosamine 1-carboxyvinyltransferase (EC 2.5.1.7) (UAGCVT_r)
   Phosphoenolpyruvate + UDP-N-acetyl-alpha-D-glucosamine(2-) <=> phosphate + UDP-N-acetyl-3-O-(1-carboxyvinyl)-D-glucosamine  (cytosol)
   Genes: Latilactobacillus_curvatus_ELA204033__testmultiplegenomes.RAST.CDS.531 or Latilactobacillus_curvatus_ELA204033__testmultiplegenomes.RAST.CDS.1401

11. UDPgalactopyranose mutase (UDPGALM), EC 5.4.99.9
   UDP-D-galactose(2-) => UDP-D-galacto-1,4-furanose  (cytosol)
   Genes: Latilactobacillus_curvatus_ELA204033__testmultiplegenomes.RAST.CDS.42 or Latilactobacillus_curvatus_ELA204033__testmultiplegenomes.RAST.CDS.1282